Metabolic pathways - Bordetella bronchiseptica RB50 (part 5 of 8)
KEGG pathway bbr01100
Organism: Bordetella bronchiseptica RB50 (Prokaryotes > Bacteria > Betaproteobacteria > Bordetella)
Genes are placed on KEGG's reference pathway by orthology. The organism may not use every step.

Pyridoxal phosphate biosynthesis, erythrose-4P => pyridoxal-P (module M00124, partly present)
Step 6: 3-Amino-2-oxopropyl phosphate <=> Pyridoxine phosphate. 3-Amino-2-oxopropyl phosphate + 1-Deoxy-D-xylulose 5-phosphate <=> Pyridoxine phosphate + Orthophosphate + 2 H2O (R05838, EC 2.6.99.2). Catalysed by pyridoxine 5-phosphate synthase: pdxJ (BB3346).
Step 7: Pyridoxine phosphate <=> Pyridoxal phosphate. Pyridoxine phosphate + Oxygen <=> Hydrogen peroxide + Pyridoxal phosphate (R00278, EC 1.4.3.5). Catalysed by pyridoxamine 5'-phosphate oxidase: pdxH (BB4042).

Trehalose biosynthesis, D-glucose-1P => trehalose (module M00565, partly present)
Step 1: D-Glucose 1-phosphate <=> ADP-glucose. Reaction R00948. No gene is listed for this step.
Step 2: ADP-glucose <=> Amylose. ADP-glucose + Amylose <=> ADP + Amylose (R02421, EC 2.4.1.21). Catalysed by starch synthase: glgA (BB2861).
Step 3: Amylose <=> Starch (R02110, EC 2.4.1.18). Catalysed by 1,4-alpha-glucan branching enzyme: glgB (BB2864).
Step 4: Starch <=> Maltodextrin. Starch + n H2O <=> (n+1) Maltodextrin (R11261, EC 3.2.1.68). Catalysed by isoamylase: glgX (BB2865).
Step 5: Maltodextrin <=> 1-alpha-D-[(1->4)-alpha-D-Glucosyl](n-1)-alpha-D-glucopyranoside (R01824, EC 5.4.99.15). Catalysed by (1->4)-alpha-D-glucan 1-alpha-D-glucosylmutase: BB2868.
Step 6: 1-alpha-D-[(1->4)-alpha-D-Glucosyl](n-1)-alpha-D-glucopyranoside <=> alpha,alpha-Trehalose. 1-alpha-D-[(1->4)-alpha-D-Glucosyl](n-1)-alpha-D-glucopyranoside + H2O <=> alpha,alpha-Trehalose + Maltodextrin (R11256, EC 3.2.1.141). Catalysed by maltooligosyltrehalose trehalohydrolase: BB2866.

Pyrimidine degradation, uracil => beta-alanine, thymine => 3-aminoisobutanoate (module M00046, partly present)
Step 1: Uracil <=> 5,6-Dihydrouracil. Reaction R00978 or R00977. No gene is listed for this step.
Step 2: 5,6-Dihydrouracil <=> 3-Ureidopropionate. 5,6-Dihydrouracil + H2O <=> 3-Ureidopropionate (R02269, EC 3.5.2.2). Catalysed by dihydropyrimidinase: BB1343.
Step 3: 3-Ureidopropionate <=> beta-Alanine. 3-Ureidopropionate + H2O <=> beta-Alanine + CO2 + Ammonia (R00905, EC 3.5.1.6). Catalysed by beta-ureidopropionase / N-carbamoyl-L-amino-acid hydrolase: amaB (BB0693), BB1530, BB1877, amaB (BB2432), amaB (BB2648), BB4730.
Step 4: New starting compound: Thymine <=> (R)-5,6-Dihydrothymine. Reaction R01415 or R11026. No gene is listed for this step.
Step 5: (R)-5,6-Dihydrothymine <=> (R)-3-Ureidoisobutyrate. (R)-5,6-Dihydrothymine + H2O <=> (R)-3-Ureidoisobutyrate (R03055, EC 3.5.2.2). Catalysed by dihydropyrimidinase: BB1343.
Step 6: (R)-3-Ureidoisobutyrate <=> (R)-3-Amino-2-methylpropanoate. (R)-3-Ureidoisobutyrate + H2O <=> (R)-3-Amino-2-methylpropanoate + CO2 + Ammonia (R04666, EC 3.5.1.6). Catalysed by beta-ureidopropionase / N-carbamoyl-L-amino-acid hydrolase: amaB, BB1530, BB1877, BB4730.

Pyrimidine degradation, uracil => 3-hydroxypropanoate (module M00939, partly present)
Step 1: Uracil <=> (Z)-3-Ureidoacrylate peracid. Reaction R09936. No gene is listed for this step.
Step 2: (Z)-3-Ureidoacrylate peracid <=> (Z)-3-Peroxyaminoacrylate. (Z)-3-Ureidoacrylate peracid + H2O <=> (Z)-3-Peroxyaminoacrylate + Carbamate (R09947, EC 3.5.1.110). Catalysed by ureidoacrylate peracid hydrolase: BB0716, BB4365.
Step 3: (Z)-3-Peroxyaminoacrylate <=> Aminoacrylate (R09982). Catalysed by aminoacrylate peracid reductase: BB1760.
Step 4: Aminoacrylate <=> 3-Oxopropanoate. Aminoacrylate + H2O <=> 3-Oxopropanoate + Ammonia (R09983, EC 3.5.1.-). Catalysed by aminoacrylate hydrolase: bioH (BB1746).
Step 5: 3-Oxopropanoate <=> 3-Hydroxypropanoate. 3-Hydroxypropanoate + NADP+ <=> 3-Oxopropanoate + NADPH + H+ (R09289, EC 1.1.1.-). Catalysed by 3-hydroxypropanoate dehydrogenase: BB3252.

Proline metabolism (module M00972, partly present)
Step 1: L-Ornithine <=> L-Glutamate 5-semialdehyde. L-Ornithine + 2-Oxoglutarate <=> L-Glutamate 5-semialdehyde + L-Glutamate (R00667, EC 2.6.1.13). Catalysed by ornithine--oxo-acid transaminase: BB0834.
Step 2: L-Glutamate 5-semialdehyde <=> (S)-1-Pyrroline-5-carboxylate. L-Glutamate 5-semialdehyde <=> (S)-1-Pyrroline-5-carboxylate + H2O (R03314). Non-enzymatic.
Step 3: (S)-1-Pyrroline-5-carboxylate <=> L-Proline. L-Proline + NAD+ <=> (S)-1-Pyrroline-5-carboxylate + NADH + H+ (R01248, EC 1.5.1.2). Catalysed by pyrroline-5-carboxylate reductase: proC. Alternatively: Reaction R01251 (proC), as in step 4 of module M00015.
Step 4: L-Proline <=> (S)-1-Pyrroline-5-carboxylate. Reaction R01253 (putA), as in step 1 of module M00970.

Adenine ribonucleotide degradation, AMP => Urate (module M00958, partly present)
Step 1: AMP <=> IMP. Reaction R00181. No gene is listed for this step.
Step 2: IMP <=> Inosine. IMP + H2O <=> Inosine + Orthophosphate (R01126, EC 3.1.3.5). Catalysed by 5'-nucleotidase: BB0433; 5'/3'-nucleotidase: surE (BB3020).
Step 3: From the substrate of step 1: AMP <=> Adenosine. AMP + H2O <=> Adenosine + Orthophosphate (R00183, EC 3.1.3.5). Catalysed by 5'-nucleotidase: BB0433; 5'/3'-nucleotidase: surE.
Step 4: Adenosine <=> Inosine. Adenosine + H2O <=> Inosine + Ammonia (R01560, EC 3.5.4.4). Catalysed by purine-nucleoside/S-methyl-5'-thioadenosine phosphorylase / adenosine deaminase: BB3597.
Step 5: Inosine <=> Hypoxanthine. Inosine + Orthophosphate <=> Hypoxanthine + alpha-D-Ribose 1-phosphate (R01863, EC 2.4.2.1). Catalysed by purine-nucleoside/S-methyl-5'-thioadenosine phosphorylase / adenosine deaminase: BB3597.
Step 6: Hypoxanthine <=> Xanthine. Reaction R01768 or R01769. No gene is listed for this step.
Step 7: Xanthine <=> Urate. Reaction R02103 or R02107. No gene is listed for this step.

Methionine degradation (module M00035, partly present)
Step 1: L-Methionine <=> S-Adenosyl-L-methionine. Orthophosphate + Diphosphate + S-Adenosyl-L-methionine <=> ATP + L-Methionine + H2O (R00177, EC 2.5.1.6). Catalysed by S-adenosylmethionine synthetase: metK (BB0195).
Step 2: S-Adenosyl-L-methionine <=> S-Adenosyl-L-homocysteine. S-Adenosyl-L-methionine + DNA cytosine <=> S-Adenosyl-L-homocysteine + 5-Methylcytosine in DNA (R04858, EC 2.1.1.37). Catalysed by DNA (cytosine-5)-methyltransferase 1: BB1668.
Step 3: S-Adenosyl-L-homocysteine <=> L-Homocysteine. S-Adenosyl-L-homocysteine + H2O <=> Adenosine + L-Homocysteine (R00192, EC 3.13.2.1). Catalysed by adenosylhomocysteinase: acyH (BB0198).
Step 4: L-Serine + L-Homocysteine <=> L-Cystathionine. Reaction R01290. No gene is listed for this step.

Polyamine biosynthesis, arginine => agmatine => putrescine => spermidine (module M00133, partly present)
Step 1: L-Arginine <=> Agmatine. L-Arginine <=> Agmatine + CO2 (R00566, EC 4.1.1.19). Catalysed by arginine decarboxylase: BB0850.
Step 2: Agmatine <=> Putrescine. Agmatine + H2O <=> Putrescine + Urea (R01157, EC 3.5.3.11). Catalysed by agmatinase: BB1420, BB2707.
Step 3: New starting compound: S-Adenosyl-L-methionine <=> S-Adenosylmethioninamine. Reaction R00178. No gene is listed for this step.
Step 4: S-Adenosylmethioninamine + Putrescine <=> Spermidine. S-Adenosylmethioninamine + Putrescine <=> 5'-Methylthioadenosine + Spermidine (R01920, EC 2.5.1.16). Catalysed by spermidine synthase: BB2737.

C1-unit interconversion, prokaryotes (module M00140, partly present)
Step 1: Tetrahydrofolate <=> 5,10-Methylenetetrahydrofolate. Reaction R00945 (glyA), as in step 6 of module M00532.
Step 2: 5,10-Methylenetetrahydrofolate <=> 5,10-Methenyltetrahydrofolate. 5,10-Methylenetetrahydrofolate + NADP+ <=> 5,10-Methenyltetrahydrofolate + NADPH (R01220, EC 1.5.1.5). Catalysed by methylenetetrahydrofolate dehydrogenase (NADP+) / methenyltetrahydrofolate cyclohydrolase: folD (BB2533).
Step 3: 5,10-Methenyltetrahydrofolate <=> 10-Formyltetrahydrofolate. 5,10-Methenyltetrahydrofolate + H2O <=> 10-Formyltetrahydrofolate + H+ (R01655, EC 3.5.4.9). Catalysed by methylenetetrahydrofolate dehydrogenase (NADP+) / methenyltetrahydrofolate cyclohydrolase: folD.
Step 4: 10-Formyltetrahydrofolate <=> Tetrahydrofolate. Reaction R00943. No gene is listed for this step.

Assimilatory sulfate reduction, sulfate => H2S (module M00176, partly present)
Step 1: Sulfate <=> Adenylyl sulfate. ATP + Sulfate <=> Diphosphate + Adenylyl sulfate (R00529, EC 2.7.7.4). Catalysed by sulfate adenylyltransferase subunit 1: cysN (BB3447); sulfate adenylyltransferase subunit 2: cysD (BB3448).
Step 2: Adenylyl sulfate <=> 3'-Phosphoadenylyl sulfate. Reaction R00509. No gene is listed for this step.
Step 3: 3'-Phosphoadenylyl sulfate <=> Sulfite. Thioredoxin + 3'-Phosphoadenylyl sulfate <=> Thioredoxin disulfide + Sulfite + Adenosine 3',5'-bisphosphate (R02021, EC 1.8.4.8). Catalysed by phosphoadenosine phosphosulfate reductase: cysH (BB3449).
Step 4: Sulfite <=> Hydrogen sulfide. Hydrogen sulfide + 3 NADP+ + 3 H2O <=> Sulfite + 3 NADPH + 3 H+ (R00858, EC 1.8.1.2). Catalysed by sulfite reductase (NADPH) flavoprotein alpha-component: BB3283; sulfite reductase (NADPH) hemoprotein beta-component: cysI (BB0397).

Isoleucine biosynthesis, pyruvate => 2-oxobutanoate (module M00535, partly present)
Step 1: Pyruvate <=> (R)-2-Methylmalate. Reaction R07399. No gene is listed for this step.
Step 2: (R)-2-Methylmalate <=> 2-Methylmaleate. (R)-2-Methylmalate <=> 2-Methylmaleate + H2O (R03896, EC 4.2.1.35). Catalysed by 3-isopropylmalate/(R)-2-methylmalate dehydratase large subunit: BB0566, leuC, BB4085; 3-isopropylmalate/(R)-2-methylmalate dehydratase small subunit: BB0565, leuD, BB4086.
Step 3: 2-Methylmaleate <=> D-erythro-3-Methylmalate. 2-Methylmaleate + H2O <=> D-erythro-3-Methylmalate (R03898, EC 4.2.1.35). Catalysed by 3-isopropylmalate/(R)-2-methylmalate dehydratase large subunit: BB0566, leuC, BB4085; 3-isopropylmalate/(R)-2-methylmalate dehydratase small subunit: BB0565, leuD, BB4086.
Step 4: D-erythro-3-Methylmalate <=> 2-Oxobutanoate. 2-Oxobutanoate + CO2 + NADH + H+ <=> D-erythro-3-Methylmalate + NAD+ (R00994, EC 1.1.1.85). Catalysed by 3-isopropylmalate dehydrogenase: leuB.

dTDP-L-Rha biosynthesis, Glc-1P => dTDP-L-Rha (module M00793, partly present)
Step 1: D-Glucose 1-phosphate <=> dTDP-glucose. Reaction R02328. No gene is listed for this step.
Step 2: dTDP-glucose <=> dTDP-4-oxo-6-deoxy-D-glucose. dTDP-glucose <=> dTDP-4-oxo-6-deoxy-D-glucose + H2O (R06513, EC 4.2.1.46). Catalysed by dTDP-glucose 4,6-dehydratase: rfbB (BB0175).
Step 3: dTDP-4-oxo-6-deoxy-D-glucose <=> dTDP-4-dehydro-beta-L-rhamnose (R06514, EC 5.1.3.13). Catalysed by dTDP-4-dehydrorhamnose 3,5-epimerase: rfbC (BB0173).
Step 4: dTDP-4-dehydro-beta-L-rhamnose <=> dTDP-L-rhamnose. dTDP-L-rhamnose + NADP+ <=> dTDP-4-dehydro-beta-L-rhamnose + NADPH + H+ (R02777, EC 1.1.1.133). Catalysed by dTDP-4-dehydrorhamnose reductase: rfbD (BB0174).

Guanine ribonucleotide degradation, GMP => Urate (module M00959, partly present)
Step 1: GMP <=> Guanosine. GMP + H2O <=> Guanosine + Orthophosphate (R01227, EC 3.1.3.5). Catalysed by 5'-nucleotidase: BB0433; 5'/3'-nucleotidase: surE.
Step 2: Guanosine <=> Guanine. Guanosine + Orthophosphate <=> Guanine + alpha-D-Ribose 1-phosphate (R02147, EC 2.4.2.1). Catalysed by purine-nucleoside/S-methyl-5'-thioadenosine phosphorylase / adenosine deaminase: BB3597.
Step 3: Guanine <=> Xanthine. Guanine + H2O <=> Xanthine + Ammonia (R01676, EC 3.5.4.3). Catalysed by guanine deaminase: BB1162.
Step 4: Xanthine <=> Urate. Reaction R02103 or R02107. No gene is listed for this step.

Thiamine salvage pathway, HMP/HET => TMP (module M00899, partly present)
Step 1: 5-(2-Hydroxyethyl)-4-methylthiazole <=> 4-Methyl-5-(2-phosphooxyethyl)thiazole. Reaction R04448. No gene is listed for this step.
Step 2: New starting compound: 4-Amino-5-hydroxymethyl-2-methylpyrimidine <=> 4-Amino-2-methyl-5-(phosphooxymethyl)pyrimidine. ATP + 4-Amino-5-hydroxymethyl-2-methylpyrimidine <=> ADP + 4-Amino-2-methyl-5-(phosphooxymethyl)pyrimidine (R03471, EC 2.7.1.49). Catalysed by hydroxymethylpyrimidine/phosphomethylpyrimidine kinase: thiD.
Step 3: 4-Amino-2-methyl-5-(phosphooxymethyl)pyrimidine <=> 4-Amino-5-hydroxymethyl-2-methylpyrimidine diphosphate. Reaction R04509 (thiD), as in step 7 of module M00127.
Step 4: 4-Amino-5-hydroxymethyl-2-methylpyrimidine diphosphate + 4-Methyl-5-(2-phosphooxyethyl)thiazole <=> Thiamin monophosphate. 4-Amino-5-hydroxymethyl-2-methylpyrimidine diphosphate + 4-Methyl-5-(2-phosphooxyethyl)thiazole <=> Diphosphate + Thiamin monophosphate (R03223, EC 2.5.1.3). Catalysed by thiamine-phosphate pyrophosphorylase: thiE.

C10-C20 isoprenoid biosynthesis, bacteria (module M00364, partly present)
Step 1: Dimethylallyl diphosphate + Isopentenyl diphosphate <=> Geranyl diphosphate. Dimethylallyl diphosphate + Isopentenyl diphosphate <=> Diphosphate + Geranyl diphosphate (R01658, EC 2.5.1.1). Catalysed by farnesyl diphosphate synthase: BB1911.
Step 2: Geranyl diphosphate + Isopentenyl diphosphate <=> trans,trans-Farnesyl diphosphate. Geranyl diphosphate + Isopentenyl diphosphate <=> Diphosphate + trans,trans-Farnesyl diphosphate (R02003, EC 2.5.1.10). Catalysed by farnesyl diphosphate synthase: BB1911.
Step 3: trans,trans-Farnesyl diphosphate + Isopentenyl diphosphate <=> Geranylgeranyl diphosphate. Reaction R02061. No gene is listed for this step.

UDP-Glc biosynthesis, Glc => UDP-Glc (module M00549, partly present)
Step 1: alpha-D-Glucose <=> alpha-D-Glucose 6-phosphate. Reaction R01786 or R02189. No gene is listed for this step.
Step 2: alpha-D-Glucose 6-phosphate <=> D-Glucose 1-phosphate. D-Glucose 1-phosphate <=> alpha-D-Glucose 6-phosphate (R00959, EC 5.4.2.2). Catalysed by phosphomannomutase / phosphoglucomutase: pgm (BB0885), pgm (BB1800).
Step 3: D-Glucose 1-phosphate <=> UDP-glucose. UTP + D-Glucose 1-phosphate <=> Diphosphate + UDP-glucose (R00289, EC 2.7.7.9). Catalysed by UTP--glucose-1-phosphate uridylyltransferase: BB3991.

Dissimilatory nitrate reduction, nitrate => ammonia (module M00530, partly present)
Step 1: Nitrate <=> Nitrite. Nitrite + Acceptor + H2O <=> Nitrate + Reduced acceptor (R00798, EC 1.7.99.-). Catalysed by nitrate reductase (cytochrome): napA (BB2800); nitrate reductase (cytochrome), electron transfer subunit: napB (BB2801). Alternatively: 2 Ferrocytochrome + Nitrate <=> 2 Ferricytochrome + Nitrite + H2O (R03071, EC 1.9.6.1). Catalysed by nitrate reductase (cytochrome): napA.
Step 2: Nitrite <=> Ammonia. Reaction R00787 or R05712. No gene is listed for this step.

Catechol ortho-cleavage, catechol => 3-oxoadipate (module M00568, partly present)
Step 1: Catechol <=> cis,cis-Muconate. Reaction R00817. No gene is listed for this step.
Step 2: cis,cis-Muconate <=> (S)-5-Oxo-2,5-dihydrofuran-2-acetate. Reaction R06989. No gene is listed for this step.
Step 3: (S)-5-Oxo-2,5-dihydrofuran-2-acetate <=> 2-Oxo-2,3-dihydrofuran-5-acetate (R06990, EC 5.3.3.4). Catalysed by muconolactone D-isomerase: catC2 (BB0412).
Step 4: 2-Oxo-2,3-dihydrofuran-5-acetate <=> 3-Oxoadipate. 2-Oxo-2,3-dihydrofuran-5-acetate + H2O <=> 3-Oxoadipate (R02991, EC 3.1.1.24). Catalysed by 3-oxoadipate enol-lactonase: catD2 (BB0410), BB0570.

GDP-DDmanHep biosynthesis, sedoheptulose-7P => GDP-DDmanHep (module M01028, partly present)
Step 1: Sedoheptulose 7-phosphate <=> D-glycero-alpha-D-manno-Heptose 7-phosphate (R09769, EC 5.3.1.28). Catalysed by D-sedoheptulose 7-phosphate isomerase: BB4516.
Step 2: D-glycero-alpha-D-manno-Heptose 7-phosphate <=> D-glycero-alpha-D-manno-Heptose 1,7-bisphosphate. Reaction R09770. No gene is listed for this step.
Step 3: D-glycero-alpha-D-manno-Heptose 1,7-bisphosphate <=> D-glycero-alpha-D-manno-Heptose 1-phosphate. D-glycero-alpha-D-manno-Heptose 1,7-bisphosphate + H2O <=> D-glycero-alpha-D-manno-Heptose 1-phosphate + Orthophosphate (R09771, EC 3.1.3.83). Catalysed by D-glycero-D-manno-heptose 1,7-bisphosphate phosphatase: BB4091.
Step 4: D-glycero-alpha-D-manno-Heptose 1-phosphate <=> GDP-D-glycero-alpha-D-manno-heptose. Reaction R09772. No gene is listed for this step.

Sulfoquinovose degradation, sulfoglycolytic Embden-Meyerhof pathway, beta-sulfoquinovose => (S)-DHPS (module M01049, partly present)
Step 1: 6-Sulfo-beta-D-quinovose <=> 6-Deoxy-6-sulfo-D-fructose. Reaction R10765. No gene is listed for this step.
Step 2: 6-Deoxy-6-sulfo-D-fructose <=> 6-Deoxy-6-sulfo-D-fructose 1-phosphate. ATP + 6-Deoxy-6-sulfo-D-fructose <=> ADP + 6-Deoxy-6-sulfo-D-fructose 1-phosphate (R10970, EC 2.7.1.184). Catalysed by sulfofructose kinase: BB4077.
Step 3: 6-Deoxy-6-sulfo-D-fructose 1-phosphate <=> (2S)-3-Sulfolactaldehyde. Reaction R10760. No gene is listed for this step.
Step 4: (2S)-3-Sulfolactaldehyde <=> (2S)-2,3-Dihydroxypropane-1-sulfonate. (2S)-2,3-Dihydroxypropane-1-sulfonate + NAD+ <=> (2S)-3-Sulfolactaldehyde + NADH + H+ (R10719, EC 1.1.1.373). Catalysed by 4-hydroxybutyrate dehydrogenase / sulfolactaldehyde 3-reductase: BB4070.

Further reactions
(25R)-3alpha,7alpha,12alpha-Trihydroxy-5beta-cholestan-26-oyl-CoA <=> (25S)-3alpha,7alpha,12alpha-Trihydroxy-5beta-cholestan-26-oyl-CoA (R08734, EC 5.1.99.4). Catalysed by alpha-methylacyl-CoA racemase: BB0558, BB0593, BB1275, BB3143, BB4746, BB4768.
(25R)-3alpha,7alpha-Dihydroxy-5beta-cholestanoyl-CoA <=> (25S)-3alpha,7alpha-Dihydroxy-5beta-cholestanoyl-CoA (R08739, EC 5.1.99.4). Catalysed by alpha-methylacyl-CoA racemase: BB0558, BB0593, BB1275, BB3143, BB4746, BB4768.
3-Hydroxypropionyl-CoA <=> Propenoyl-CoA. 3-Hydroxypropionyl-CoA <=> Propenoyl-CoA + H2O (R03045, EC 4.2.1.17). Catalysed by enoyl-CoA hydratase: BB4614; 3-hydroxyacyl-CoA dehydrogenase / enoyl-CoA hydratase / 3-hydroxybutyryl-CoA epimerase: BB1794.
Propenoyl-CoA <=> Propanoyl-CoA. Propanoyl-CoA + NADP+ <=> Propenoyl-CoA + NADPH + H+ (R00919, EC 1.3.1.-). Catalysed by acrylyl-CoA reductase (NADPH): BB0460, BB4748, BB4795.
2-Methylfumaryl-CoA <=> 3-Methylfumaryl-CoA (R09283, EC 5.4.1.3). Catalysed by 2-methylfumaryl-CoA isomerase: BB0464.
3-Methylfumaryl-CoA <=> (3S)-Citramalyl-CoA. 3-Methylfumaryl-CoA + H2O <=> (3S)-Citramalyl-CoA (R09282, EC 4.2.1.153). Catalysed by 3-methylfumaryl-CoA hydratase: BB0622.
(3S)-Citramalyl-CoA <=> Acetyl-CoA + Pyruvate (R00237, EC 4.1.3.25). Catalysed by (S)-citramalyl-CoA lyase: BB4078.
Catechol <=> 2-Hydroxymuconate semialdehyde. Catechol + Oxygen <=> 2-Hydroxymuconate semialdehyde (R00816, EC 1.13.11.2). Catalysed by catechol 2,3-dioxygenase: BB4770.
2-Hydroxymuconate <=> gamma-Oxalocrotonate (R03966, EC 5.3.2.6). Catalysed by 4-oxalocrotonate tautomerase: BB0255.
2-Hydroxymuconate semialdehyde <=> 2-Hydroxy-2,4-pentadienoate. 2-Hydroxy-2,4-pentadienoate + Formate <=> 2-Hydroxymuconate semialdehyde + H2O (R02604, EC 3.7.1.9). Catalysed by 2-hydroxymuconate-semialdehyde hydrolase: BB4129.
4-Methylcatechol <=> 2-Hydroxy-5-methyl-cis,cis-muconic semialdehyde. 4-Methylcatechol + Oxygen <=> 2-Hydroxy-5-methyl-cis,cis-muconic semialdehyde (R05295, EC 1.13.11.2). Catalysed by catechol 2,3-dioxygenase: BB4770.
2-Hydroxy-5-methyl-cis,cis-muconate <=> 2-Oxo-5-methyl-cis-muconate (R05389, EC 5.3.2.6). Catalysed by 4-oxalocrotonate tautomerase: BB0255.
2-Hydroxy-5-methyl-cis,cis-muconic semialdehyde <=> 2-Hydroxy-cis-hex-2,4-dienoate. 2-Hydroxy-5-methyl-cis,cis-muconic semialdehyde + H2O <=> Formate + 2-Hydroxy-cis-hex-2,4-dienoate (R05865, EC 3.7.1.9). Catalysed by 2-hydroxymuconate-semialdehyde hydrolase: BB4129.
3-Oxo-OPC8-CoA <=> OPC6-CoA. OPC6-CoA + Acetyl-CoA <=> CoA + 3-Oxo-OPC8-CoA (R07891, EC 2.3.1.16). Catalysed by acetyl-CoA acyltransferase: BB0665, BB2774, BB4804, BB1791.
3-Oxo-OPC6-CoA <=> OPC4-CoA. OPC4-CoA + Acetyl-CoA <=> CoA + 3-Oxo-OPC6-CoA (R07895, EC 2.3.1.16). Catalysed by acetyl-CoA acyltransferase: BB0665, BB2774, BB4804, BB1791.
3-Oxo-OPC4-CoA <=> (+)-7-Isojasmonic acid CoA. (+)-7-Isojasmonic acid CoA + Acetyl-CoA <=> CoA + 3-Oxo-OPC4-CoA (R07899, EC 2.3.1.16). Catalysed by acetyl-CoA acyltransferase: BB0665, BB2774, BB4804, BB1791.
Acetoacetyl-CoA <=> (R)-3-Hydroxybutanoyl-CoA. (R)-3-Hydroxybutanoyl-CoA + NADP+ <=> Acetoacetyl-CoA + NADPH + H+ (R01977, EC 1.1.1.36). Catalysed by acetoacetyl-CoA reductase: phbB (BB3595).
(R)-3-Hydroxybutanoyl-CoA <=> Crotonoyl-CoA. (R)-3-Hydroxybutanoyl-CoA <=> Crotonoyl-CoA + H2O (R03027, EC 4.2.1.55). Catalysed by 3-hydroxybutyryl-CoA dehydratase: BB1152.
D-Erythrose 4-phosphate + Glycerone phosphate <=> Sedoheptulose 1,7-bisphosphate. Sedoheptulose 1,7-bisphosphate <=> Glycerone phosphate + D-Erythrose 4-phosphate (R01829, EC 4.1.2.13). Catalysed by fructose-bisphosphate aldolase, class II: fba.
5'-Methylthioadenosine <=> 5-Methylthio-D-ribose. 5'-Methylthioadenosine + H2O <=> Adenine + 5-Methylthio-D-ribose (R01401, EC 3.2.2.9). Catalysed by adenosylhomocysteine nucleosidase: BB0212.
5'-Methylthioadenosine <=> S-Methyl-5-thio-D-ribose 1-phosphate. 5'-Methylthioadenosine + Orthophosphate <=> Adenine + S-Methyl-5-thio-D-ribose 1-phosphate (R01402, EC 2.4.2.28). Catalysed by purine-nucleoside/S-methyl-5'-thioadenosine phosphorylase / adenosine deaminase: BB3597.
4-Methylthio-2-oxobutanoic acid <=> L-Methionine. 4-Methylthio-2-oxobutanoic acid + L-Glutamate <=> L-Methionine + 2-Oxoglutarate (R07396, EC 2.6.1.57). Catalysed by aromatic-amino-acid transaminase: tyrB.
Geranylgeranyl diphosphate <=> Prephytoene diphosphate. 2 Geranylgeranyl diphosphate <=> Diphosphate + Prephytoene diphosphate (R02065, EC 2.5.1.32). Catalysed by 15-cis-phytoene synthase: BB3273.
Prephytoene diphosphate <=> 15-cis-Phytoene. Prephytoene diphosphate <=> Diphosphate + 15-cis-Phytoene (R04218, EC 2.5.1.32). Catalysed by 15-cis-phytoene synthase: BB3273.
trans-Anhydromevalonate 5-phosphate <=> Isopentenyl phosphate. trans-Anhydromevalonate 5-phosphate <=> Isopentenyl phosphate + CO2 (R12895, EC 4.1.1.126). Catalysed by flavin prenyltransferase: BB0387.
D-Lysine <=> 6-Amino-2-oxohexanoate (R13034). Catalysed by D-lysine oxidase: BB4245.
Delta1-Piperideine-2-carboxylate <=> L-Pipecolate. L-Pipecolate + NADP+ <=> Delta1-Piperideine-2-carboxylate + NADPH + H+ (R02203, EC 1.5.1.21). Catalysed by delta1-piperideine-2-carboxylate reductase: BB2374.
L-2-Aminoadipate 6-semialdehyde <=> L-2-Aminoadipate (R13037). Catalysed by L-aminoadipate-semialdehyde dehydrogenase: BB0677, BB1563.
L-2-Aminoadipate <=> 2-Oxoadipate. L-2-Aminoadipate + 2-Oxoglutarate <=> 2-Oxoadipate + L-Glutamate (R01939, EC 2.6.1.39). Catalysed by 2-aminoadipate transaminase: BB0100, BB0240.
D-Glycerate <=> 2-Phospho-D-glycerate. D-Glycerate + ATP <=> 2-Phospho-D-glycerate + ADP (R08572, EC 2.7.1.165). Catalysed by glycerate 2-kinase: garK (BB4099).
alpha-D-Glucose 6-phosphate <=> beta-D-Glucose 6-phosphate (R02739, EC 5.3.1.9). Catalysed by glucose-6-phosphate isomerase: pgi.
D-Ribulose 1-phosphate <=> Glycerone phosphate. D-Ribulose 1-phosphate <=> Glycerone phosphate + Glycolaldehyde (R12696, EC 4.1.2.17). Catalysed by L-fuculose-phosphate aldolase: BB3078.
Demethylmenaquinol <=> Menaquinol. Demethylmenaquinol + S-Adenosyl-L-methionine <=> Menaquinol + S-Adenosyl-L-homocysteine (R09736, EC 2.1.1.163). Catalysed by demethylmenaquinone methyltransferase / 2-methoxy-6-polyprenyl-1,4-benzoquinol methylase: ubiE.
UDP-glucose <=> UDP-glucuronate. UDP-glucose + H2O + 2 NAD+ <=> UDP-glucuronate + 2 NADH + 2 H+ (R00286, EC 1.1.1.22). Catalysed by UDPglucose 6-dehydrogenase: rkpK (BB4815).
Cob(II)yrinate a,c diamide <=> Adenosyl cobyrinate a,c diamide. 2 ATP + 2 Cob(II)yrinate a,c diamide + [Reduced NADPH---hemoprotein reductase] <=> 2 Triphosphate + 2 Adenosyl cobyrinate a,c diamide + [Oxidized NADPH---hemoprotein reductase] (R12184, EC 2.5.1.17). Catalysed by cob(I)alamin adenosyltransferase: BB0176.
trans-Cinnamate <=> cis-3-(3-Carboxyethenyl)-3,5-cyclohexadiene-1,2-diol. trans-Cinnamate + Oxygen + NADH + H+ <=> cis-3-(3-Carboxyethenyl)-3,5-cyclohexadiene-1,2-diol + NAD+ (R06783, EC 1.14.12.19). Catalysed by 3-phenylpropionate/trans-cinnamate dioxygenase ferredoxin reductase component: BB0278, BB1107, BB1581, BB3155; 3-phenylpropionate/trans-cinnamate dioxygenase ferredoxin component: BB0279.
trans-3-Hydroxycinnamate <=> trans-2,3-Dihydroxycinnamate. trans-3-Hydroxycinnamate + Oxygen + NADH + H+ <=> trans-2,3-Dihydroxycinnamate + H2O + NAD+ (R06787, EC 1.14.13.127). Catalysed by 3-(3-hydroxy-phenyl)propionate hydroxylase: BB0895.
trans-2,3-Dihydroxycinnamate <=> 2-Hydroxy-6-ketononatrienedioate. trans-2,3-Dihydroxycinnamate + Oxygen <=> 2-Hydroxy-6-ketononatrienedioate (R06788, EC 1.13.11.16). Catalysed by 2,3-dihydroxyphenylpropionate 1,2-dioxygenase: BB4131.
2-Hydroxy-6-ketononatrienedioate <=> 2-Hydroxy-2,4-pentadienoate. 2-Hydroxy-6-ketononatrienedioate + H2O <=> 2-Hydroxy-2,4-pentadienoate + Fumarate (R06789, EC 3.7.1.14). Catalysed by 2-hydroxy-6-oxonona-2,4-dienedioate hydrolase: mhpC (BB4771).
3,4-Dihydroxy-L-phenylalanine <=> 4,5-seco-Dopa. 3,4-Dihydroxy-L-phenylalanine + Oxygen <=> 4,5-seco-Dopa (R08836, EC 1.13.11.-). Catalysed by 4,5-DOPA dioxygenase extradiol: BB1843.
Coproporphyrin III <=> Fe-coproporphyrin III. Fe-coproporphyrin III + 2 H+ <=> Coproporphyrin III + Fe2+ (R11329, EC 4.99.1.9). Catalysed by protoporphyrin/coproporphyrin ferrochelatase: hemH.
D-Mannose 6-phosphate <=> D-Mannose 1-phosphate (R01818, EC 5.4.2.8). Catalysed by phosphomannomutase / phosphoglucomutase: pgm.
Oxaloacetate <=> L-Aspartate. L-Aspartate + 2-Oxoglutarate <=> Oxaloacetate + L-Glutamate (R00355, EC 2.6.1.1). Catalysed by aspartate aminotransferase: aatB, aspC, BB3570, aatA.
Benzoate <=> (1R,6S)-1,6-Dihydroxycyclohexa-2,4-diene-1-carboxylate. Benzoate + NADH + H+ + Oxygen <=> (1R,6S)-1,6-Dihydroxycyclohexa-2,4-diene-1-carboxylate + NAD+ (R05621, EC 1.14.12.10). Catalysed by benzoate/toluate 1,2-dioxygenase reductase component: BB0727.
Toluate <=> cis-1,2-Dihydroxy-4-methylcyclohexa-3,5-diene-1-carboxylate. Toluate + Oxygen + NADH + H+ <=> cis-1,2-Dihydroxy-4-methylcyclohexa-3,5-diene-1-carboxylate + NAD+ (R05290, EC 1.14.12.-). Catalysed by benzoate/toluate 1,2-dioxygenase reductase component: BB0727.
o-Toluate <=> 1,2-Dihydroxy-6-methylcyclohexa-3,5-dienecarboxylate. o-Toluate + Oxygen + NADH + H+ <=> 1,2-Dihydroxy-6-methylcyclohexa-3,5-dienecarboxylate + NAD+ (R05428, EC 1.14.12.-). Catalysed by benzoate/toluate 1,2-dioxygenase reductase component: BB0727.
m-Methylbenzoate <=> 1,6-Dihydroxy-5-methylcyclohexa-2,4-dienecarboxylate. m-Methylbenzoate + NADH + Oxygen + H+ <=> 1,6-Dihydroxy-5-methylcyclohexa-2,4-dienecarboxylate + NAD+ (R05665, EC 1.14.12.-). Catalysed by benzoate/toluate 1,2-dioxygenase reductase component: BB0727.
N-Acetyl-L-citrulline <=> L-Citrulline. N-Acetyl-L-citrulline + H2O <=> Acetate + L-Citrulline (R09107, EC 3.5.1.16). Catalysed by acetylornithine deacetylase: BB3775, BB4791.
Anthraniloyl-CoA <=> 2-Methylquinolin-4-ol. Anthraniloyl-CoA + 2 Malonyl-CoA <=> 2-Methylquinolin-4-ol + 3 CO2 + 3 CoA (R12049, EC 2.3.1.-). Catalysed by acyl carrier protein: acpP (BB3755).
Indoleglycerol phosphate <=> Indole. Indoleglycerol phosphate <=> Indole + D-Glyceraldehyde 3-phosphate (R02340, EC 4.2.1.20). Catalysed by tryptophan synthase alpha chain: trpA; tryptophan synthase beta chain: trpB.
Acetate <=> Acetyl-CoA. ATP + Acetate + CoA <=> AMP + Diphosphate + Acetyl-CoA (R00235, EC 6.2.1.1). Catalysed by acetyl-CoA synthetase: BB0615, BB1153, BB3695, BB3725.
L-Gulonate <=> L-Gulono-1,4-lactone. L-Gulono-1,4-lactone + H2O <=> L-Gulonate (R02933, EC 3.1.1.17). Catalysed by gluconolactonase: BB0722, BB1048.
5,10-Methylenetetrahydrofolate <=> 5-Methyltetrahydrofolate. 5-Methyltetrahydrofolate + NAD+ <=> 5,10-Methylenetetrahydrofolate + NADH + H+ (R07168, EC 1.5.1.54). Catalysed by methylenetetrahydrofolate reductase (NADH): BB0200.
Phosphoenolpyruvate <=> 3-Phosphonopyruvate (R00661, EC 5.4.2.9). Catalysed by phosphoenolpyruvate phosphomutase: pepM (BB1046).
Thiamin monophosphate <=> Thiamine. Thiamin monophosphate + H2O <=> Thiamine + Orthophosphate (R02135, EC 3.1.3.100). Catalysed by ribosome biogenesis GTPase / thiamine phosphate phosphatase: BB3440.
UDP-N-acetyl-alpha-D-glucosamine <=> UDP-2-acetamido-4-dehydro-2,6-dideoxyglucose. UDP-N-acetyl-alpha-D-glucosamine <=> UDP-2-acetamido-4-dehydro-2,6-dideoxyglucose + H2O (R10266, EC 4.2.1.135). Catalysed by UDP-N-acetylglucosamine 4,6-dehydratase: bplL (BB0145).
2-trans,6-trans-Farnesal <=> Farnesoic acid. 2-trans,6-trans-Farnesal + NAD+ + H2O <=> Farnesoic acid + NADH + H+ (R08146, EC 1.2.1.3). Catalysed by aldehyde dehydrogenase (NAD+): BB0651, BB0744, BB4965.
N-Formimino-L-glutamate <=> L-Glutamate. N-Formimino-L-glutamate + H2O <=> L-Glutamate + Formamide (R02285, EC 3.5.3.8). Catalysed by formiminoglutamase: BB2645.
N-Formyl-L-glutamate <=> L-Glutamate. N-Formyl-L-glutamate + H2O <=> Formate + L-Glutamate (R00525, EC 3.5.1.68). Catalysed by N-formylglutamate deformylase: BB0639, BB1304, hutG (BB4732).
Benzylsuccinate <=> Benzylsuccinyl-CoA. Benzylsuccinate + Succinyl-CoA <=> Benzylsuccinyl-CoA + Succinate (R05588, EC 2.8.3.15). Catalysed by benzylsuccinate CoA-transferase BbsE subunit: bbsE (BB4333); benzylsuccinate CoA-transferase BbsF subunit: bbsF (BB4334).
Naphthalene <=> cis-1,2-Dihydronaphthalene-1,2-diol. Naphthalene + Oxygen + NADH + H+ <=> cis-1,2-Dihydronaphthalene-1,2-diol + NAD+ (R02968, EC 1.14.12.12). Catalysed by naphthalene 1,2-dioxygenase ferredoxin component: ndoA (BB1586).
(S)-Allantoin <=> Allantoate. (S)-Allantoin + H2O <=> Allantoate (R02425, EC 3.5.2.5). Catalysed by allantoinase: BB0695.
L-Threonine <=> 2-Oxobutanoate. L-Threonine <=> 2-Oxobutanoate + Ammonia (R00996, EC 4.3.1.19). Catalysed by threonine dehydratase: ilvA (BB1268), BB1313, tdcB (BB3879), ilvA (BB4489).
S-Adenosyl-L-homocysteine <=> S-Ribosyl-L-homocysteine. S-Adenosyl-L-homocysteine + H2O <=> S-Ribosyl-L-homocysteine + Adenine (R00194, EC 3.2.2.9). Catalysed by adenosylhomocysteine nucleosidase: BB0212.
7,8-Dihydroneopterin 3'-triphosphate <=> 6-Pyruvoyltetrahydropterin. 7,8-Dihydroneopterin 3'-triphosphate <=> 6-Pyruvoyltetrahydropterin + Triphosphate (R04286, EC 4.2.3.12). Catalysed by 6-pyruvoyltetrahydropterin/6-carboxytetrahydropterin synthase: BB3076.
L-Serine <=> O-Acetyl-L-serine. L-Serine + Acetyl-CoA <=> O-Acetyl-L-serine + CoA (R00586, EC 2.3.1.30). Catalysed by serine O-acetyltransferase: srpH (BB1802).
Ammonia <=> L-Glutamine. ATP + L-Glutamate + Ammonia <=> ADP + Orthophosphate + L-Glutamine (R00253, EC 6.3.1.2). Catalysed by glutamine synthetase: glnA (BB2954).
(2R)-3-Sulfolactate <=> 3-Sulfopyruvate. (2R)-3-Sulfolactate + NAD+ <=> 3-Sulfopyruvate + NADH + H+ (R07136, EC 1.1.1.37). Catalysed by malate dehydrogenase: mdH.
L-Arginine <=> L-Ornithine + Urea. L-Arginine + H2O <=> L-Ornithine + Urea (R00551, EC 3.5.3.1). Catalysed by arginase: BB0835.
3-Oxopropanoate <=> Acetyl-CoA. 3-Oxopropanoate + CoA + NAD+ <=> Acetyl-CoA + CO2 + NADH + H+ (R00705, EC 1.2.1.18, 1.2.1.27). Catalysed by malonate-semialdehyde dehydrogenase (acetylating) / methylmalonate-semialdehyde dehydrogenase: mmsA (BB0868), BB2936, BB3732.
3-Oxopropanoate <=> Acetyl-CoA. 3-Oxopropanoate + CoA + NADP+ <=> Acetyl-CoA + CO2 + NADPH + H+ (R00706, EC 1.2.1.18). Catalysed by malonate-semialdehyde dehydrogenase (acetylating) / methylmalonate-semialdehyde dehydrogenase: mmsA, BB2936, BB3732.
2-Hydroxycyclohexane-1-carbonyl-CoA <=> 2-Oxocyclohexane-1-carbonyl-CoA. 2-Hydroxycyclohexane-1-carbonyl-CoA + NAD+ <=> 2-Oxocyclohexane-1-carbonyl-CoA + NADH + H+ (R05582, EC 1.1.1.-). Catalysed by 2-hydroxycyclohexanecarboxyl-CoA dehydrogenase: BB0580, BB3145, BB4750.
Acetoacetate <=> (R)-3-Hydroxybutanoate. (R)-3-Hydroxybutanoate + NAD+ <=> Acetoacetate + NADH + H+ (R01361, EC 1.1.1.30). Catalysed by 3-hydroxybutyrate dehydrogenase: BB3891, BB4073.
